Cardiolipin Biosynthesis CL(13:0/15:0/17:0/a-17:0) (SMP0303926)

Organism: Mus musculus
Category: Metabolite Pathway / Metabolic

Description
Cardiolipin (CL) is an important component of the inner mitochondrial membrane where it constitutes about 20% of the total lipid composition. It is essential for the optimal function of numerous enzymes that are involved in mitochondrial energy metabolism (Wikipedia). Cardiolipin biosynthesis occurs mainly in the mitochondria, but there also exists an alternative synthesis route for CDP-diacylglycerol that takes place in the endoplasmic reticulum. This second route may supplement this pathway. All membrane-localized enzymes are coloured dark green in the image. First, dihydroxyacetone phosphate (or glycerone phosphate) from glycolysis is used by the cytosolic enzyme glycerol-3-phosphate dehydrogenase [NAD(+)] to synthesize sn-glycerol 3-phosphate. Second, the mitochondrial outer membrane enzyme glycerol-3-phosphate acyltransferase esterifies an acyl-group to the sn-1 position of sn-glycerol 3-phosphate to form 1-acyl-sn-glycerol 3-phosphate (lysophosphatidic acid or LPA). Third, the enzyme 1-acyl-sn-glycerol-3-phosphate acyltransferase converts LPA into phosphatidic acid (PA or 1,2-diacyl-sn-glycerol 3-phosphate) by esterifying an acyl-group to the sn-2 position of the glycerol backbone. PA is then transferred to the inner mitochondrial membrane to continue cardiolipin synthesis. Fourth, magnesium-dependent phosphatidate cytidylyltransferase catalyzes the conversion of PA into CDP-diacylglycerol. Fifth, CDP-diacylglycerol--glycerol-3-phosphate 3-phosphatidyltransferase synthesizes phosphatidylglycerophosphate (PGP). Sixth, phosphatidylglycerophosphatase and protein-tyrosine phosphatase dephosphorylates PGP to form phosphatidylglycerol (PG). Last, cardiolipin synthase catalyzes the synthesis of cardiolipin by transferring a phosphatidyl group from a second CDP-diacylglycerol to PG. It requires a divalent metal cation cofactor.

References
PMID 3027100, PMID 3755721, PMID 3015943, PMID 1721057, PMID 16682971, PMID 16141072